One subsystem of C_beijerinckii_791 (DriesClose/Validation-PaRMMoSaHN), a genome-scale metabolic model of an organism or community that the file does not name: 7 reactions and 7 genes.

1. L-Cysteine hydrogen-sulfide-lyase (deaminating; pyruvate-forming), EC 4.4.1.1, 4.2.1.15
   H2O + L-Cysteine => H+ + Pyruvate + NH3 + H2S  (cytosol)
   Genes: HFBJIN_01355 or HFBJIN_01360 or HFBJIN_03310 or HFBJIN_03375 or HFBJIN_03410 or HFBJIN_04290 or HFBJIN_18215

2. L-Cystine L-Cysteine-lyase (deaminating), EC 4.4.1.1, 4.2.1.15
   H2O + L-Cystine <=> Pyruvate + NH3 + Thiocysteine  (cytosol)
   Genes: HFBJIN_01355 or HFBJIN_01360 or HFBJIN_03310 or HFBJIN_03375 or HFBJIN_03410 or HFBJIN_04290 or HFBJIN_18215

3. Cystathionine L-homocysteine-lyase (deaminating), EC 4.4.1.13, 4.4.1.6, 4.4.1.8
   H2O + Cystathionine => Pyruvate + NH3 + Homocysteine  (cytosol)
   Genes: HFBJIN_01355 or HFBJIN_01360 or HFBJIN_03310 or HFBJIN_03410 or HFBJIN_04290

4. Selenocystathionine L-homocysteine-lyase (deaminating), EC 4.4.1.13, 4.4.1.6, 4.4.1.8
   H2O + Selenocystathionine => Pyruvate + NH3 + Selenohomocysteine  (cytosol)
   Genes: HFBJIN_01355 or HFBJIN_01360 or HFBJIN_03310 or HFBJIN_03410 or HFBJIN_04290

5. S-Alkyl-L-cysteine alkylthiol-lyase (deaminating), EC 4.4.1.13, 4.4.1.6, 4.4.1.8
   H2O + H+ + S-Alkyl-L-cysteine => Pyruvate + NH3 + Alkyl thiol  (cytosol)
   Genes: HFBJIN_01355 or HFBJIN_01360 or HFBJIN_03310 or HFBJIN_03410 or HFBJIN_04290

6. RS-CH2-CH(NH3+)COO- thiol-lyase (deaminating), EC 4.4.1.13, 4.4.1.6, 4.4.1.8
   H2O + H+ + S-Aryl-L-cysteine => Pyruvate + NH3 + RSH  (cytosol)
   Genes: HFBJIN_01355 or HFBJIN_01360 or HFBJIN_03310 or HFBJIN_03410 or HFBJIN_04290

7. L-cystathionine L-homocysteine-lyase (deaminating; pyruvate-forming), EC 4.4.1.13, 4.4.1.6, 4.4.1.8
   H2O + (2R)-2-azaniumyl-4-{[(2R)-2-azaniumyl-2-carboxylatoethyl]sulfanyl}butanoate => Pyruvate + NH3 + Homocysteine  (cytosol)
   Genes: HFBJIN_01355 or HFBJIN_01360 or HFBJIN_03310 or HFBJIN_03410 or HFBJIN_04290

Genes: HFBJIN_01355, HFBJIN_01360, HFBJIN_03310, HFBJIN_03375, HFBJIN_03410, HFBJIN_04290, HFBJIN_18215

Subsystem: glucosinolate biosynthesis from tryptophan